blankName (saracardoso/Metabolic_Models): Cysteine and methionine metabolism
Organism: Homo sapiens
40 reactions and 39 genes.

reaction | equation | compartment | EC | gene rule | PMID
MAR03877 | H2O + SAH => adenosine + homocysteine | cytosol | 3.3.1.1 | AHCY or AHCYL2 or AHCYL1 | 8093102
MAR03879 | homocysteine + serine => H2O + L-cystathionine | cytosol | 4.2.1.22 | CBS | 681363 Closed in the default model.
MAR03881 | H2O + L-cystathionine => 2-oxobutyrate + cysteine + H+ + NH3 | cytosol | 4.4.1.1 | CTH | 10212249, 629532
MAR03912 | AKG + cysteine <=> glutamate + mercaptopyruvate | cytosol | 2.6.1.1, 2.6.1.3 | GOT1 or GOT2 | 7426616, 7719646
MAR05391 | 4-methylthio-2-oxobutanoic acid + glutamate => AKG + methionine | cytosol | 2.6.1.5 | TAT | - Closed in the default model.
MAR08066 | 3-sulfopyruvate + glutamate <=> AKG + L-cysteate | cytosol | 2.6.1.1, 2.6.1.3 | GOT1 or GOT2 | -
MAR03875 | ATP + H2O + methionine => Pi + PPi + SAM | cytosol | 2.5.1.6 | MAT2B or MAT1A or MAT2A | 7213623
MAR05390 | H2O + methionine + O2 => 4-methylthio-2-oxobutanoic acid + H+ + H2O2 + NH3 | cytosol | 1.4.3.2 | IL4I1 | - Closed in the default model.
MAR09953: Methionine Transaminase | methionine + pyruvate => alanine + 4-Methyl-Thio-Oxo-Butyrate | cytosol | 3.1.1.3 | - | 1770796, 3689352, 7848263, 619045 Closed in the default model.
MAR09954: Methionine Decarboxylase | H+ + 4-Methyl-Thio-Oxo-Butyrate => CO2 + 3-Methyl-Thio-Propionate | cytosol | 3.1.1.3 | - | 100496, 619045 Closed in the default model.
MAR03928 | H+ + mercaptopyruvate + sulfite => H2S2O3 + pyruvate | cytosol | 2.8.1.2 | MPST or TST | 1953758, 851908
MAR02027: L-Cysteine L-Homocysteine-Lyase (Deaminating) | cysteine + H2O <=> H+ + H2S + NH4+ + pyruvate | cytosol | 4.4.1.1 | CTH | 10212249, 629532
MAR04323 | H+ + H2S + serine => cysteine + H2O | cytosol | 4.2.1.22 | CBS | 681363 Closed in the default model.
MAR03996 | cystine + H+ + NADH <=> 2 cysteine + NAD+ | cytosol | 1.8.1.6 | - | -
MAR04302 | cysteine + H2O => 2 H+ + H2S + NH3 + pyruvate | cytosol | 4.4.1.1, 4.4.1.8 | CTH | 10212249, 629532
MAR08685 | 3-mercaptolactate + cysteine + NAD+ => 3-mercaptolactate-cysteine-disulfide + H+ + NADH | cytosol | - | - | - Closed in the default model.
MAR08993: Formation of Sulfocysteine | cysteine + H+ + sulfite => S-Sulfo-L-Cysteine | cytosol | - | - | 2621485 Closed in the default model.
MAR06515 | mercaptopyruvate + sulfite => pyruvate + thiosulfate | cytosol | 2.8.1.2 | MPST or TST | -
MAR06518 | hydrogen-cyanide + mercaptopyruvate => H+ + pyruvate + thiocyanate | cytosol | 2.8.1.2 | MPST or TST | -
MAR03917 | 5-methyl-THF + homocysteine => H+ + methionine + THF | cytosol | 2.1.1.13 | MTR | 7961628, 9013615
MAR03920 | H2O + homocysteine-thiolactone <=> H+ + homocysteine | cytosol | 3.1.1.2 | PON1 or PON3 or PON2 | 12234471, 11226414
MAR11299: Formation of Homocystine | 2 GSH + L-Homocystine <=> GSSG + 2 homocysteine | cytosol | - | - | 6808450, 24302617
MAR03919 | H2O + N-acetylmethionine => acetate + methionine | cytosol | 3.5.1.14 | ABHD14A-ACY1 or ACY1 | 9518469 Closed in the default model.
MAR03995 | cystine + H+ + NADPH => 2 cysteine + NADP+ | cytosol | 1.8.1.9 | ATG9B or TXNRD2 or TXNRD3 or TXNRD1 | 18042542 Closed in the default model.
MAR05381 | PAPS + thioredoxin => 2 H+ + oxidized thioredoxin + PAP + sulfite | cytosol | - | SULT1A3 | - Closed in the default model.
MAR05385 | methylthioribose-1p => S-methyl-5-thio-D-ribulose-1-phosphate | cytosol | 5.3.1.23 | MRI1 | -
MAR05386 | S-methyl-5-thio-D-ribulose-1-phosphate => 2,3-diketo-5-methylthiopentyl-1-phosphate + H2O | cytosol | 4.2.1.109 | APIP | -
MAR05387: Acireductone Synthase | 2,3-diketo-5-methylthiopentyl-1-phosphate + H2O => 1,2-dihydroxy-5-(methylthio)pent-1-en-3-one + Pi | cytosol | 3.1.3.77 | ENOPH1 | 21749716
MAR05389: Acireductone Dixoygenase 1 | 1,2-dihydroxy-5-(methylthio)pent-1-en-3-one + O2 => 4-methylthio-2-oxobutanoic acid + formate + 2 H+ | cytosol | 1.13.11.54 | ADI1 | 21749716
MAR05418 | CoA + H+ + N-acetylmethionine => acetyl-CoA + methionine | mitochondria | 2.3.1.1 | NAGS | 12594532, 12459178 Closed in the default model.
MAR05419 | CoA + H+ + N-acetyl-L-cysteine <=> acetyl-CoA + cysteine | mitochondria | 2.3.1.1 | NAGS | 8898873, 7126172
MAR06519 | 3-mercaptolactate + NAD+ => H+ + mercaptopyruvate + NADH | cytosol | 1.1.1.27 | LDHB or UEVLD or LDHC or LDHAL6A or LDHAL6B | - Closed in the default model.
MAR06520 | hydrogen-cyanide + thiosulfate <=> H+ + sulfite + thiocyanate | mitochondria | 2.8.1.1 | MPST or TST | 1953758, 9070219
MAR04189 | H2O + O2 + sulfite => H2O2 + sulfate | mitochondria | 1.8.3.1 | SUOX | 12763039, 16475804, 17459792 Closed in the default model.
MAR08062 | dehydroalanine + NADPH + PAPS => L-cysteate + NADP+ + PAP | cytosol | - | SULT1A3 | - Closed in the default model.
MAR08068 | (S)-3-sulfolactate + NAD+ <=> 3-sulfopyruvate + H+ + NADH | cytosol | 1.1.1.37 | MDH1 or MDH1B | -
MAR08069 | (S)-3-sulfolactate + NAD+ <=> 3-sulfopyruvate + H+ + NADH | mitochondria | 1.1.1.37 | MDH2 | -
MAR08067 | 3-sulfopyruvate + glutamate <=> AKG + L-cysteate | mitochondria | 2.6.1.1, 2.6.1.3 | GOT2 | -
MAR08682 | cystine + 2 GSH => 2 cysteine + GSSG | cytosol | - | - | - Closed in the default model.
MAR08974: Hypotaurine Oxidase, Extracellular | O2 + 2 hypotaurine => 2 taurine | extracellular | - | - | - Closed in the default model.